Fatty acid biosynthesis in Methanoregula boonei (strain 6A8)
Subsystem of Path2Models BMID000000141248, a genome-scale metabolic model of Methanoregula boonei (strain 6A8). It holds 9 reactions and 2 genes.
The model assigns no subsystems; reactions are grouped by the KEGG pathway of their KEGG reaction, so a group may be only a fragment of its pathway. Arrows are two-way because the pipeline did not curate directions.

1. R07763 (MNXR192_i), EC 1.1.1.100
   H(+) + 3-Oxostearoyl-[acp] + NADPH <-> 3-Hydroxyoctadecanoyl-[acp] + NADP(+)  (intracellular)
   Genes: fabG

2. (3R)-3-Hydroxypalmitoyl-[acyl-carrier-protein]:NADP+ oxidoreductase (MNXR190_i), EC 1.1.1.100, 2.3.1.85, 2.3.1.86
   H(+) + 3-oxopalmitoyl-[acyl-carrier protein] + NADPH <-> (3R)-3-Hydroxypalmitoyl-[acyl-carrier protein] + NADP(+)  (intracellular)
   Genes: fabG

3. (3R)-3-Hydroxytetradecanoyl-[acyl-carrier-protein]:NADP+ oxidoreductase (MNXR188_i), EC 1.1.1.100, 2.3.1.85, 2.3.1.86
   H(+) + 3-Oxotetradecanoyl-[acp] + NADPH <-> (3R)-3-Hydroxytetradecanoyl-[acyl-carrier protein] + NADP(+)  (intracellular)
   Genes: fabG

4. (3R)-3-Hydroxydodecanoyl-[acyl-carrier-protein]:NADP+ oxidoreductase (MNXR186_i), EC 1.1.1.100, 2.3.1.85, 2.3.1.86
   H(+) + 3-Oxododecanoyl-[acp] + NADPH <-> (R)-3-Hydroxydodecanoyl-[acp] + NADP(+)  (intracellular)
   Genes: fabG

5. (3R)-3-Hydroxydecanoyl-[acyl-carrier-protein]:NADP+ oxidoreductase (MNXR185_i), EC 1.1.1.100, 2.3.1.85, 2.3.1.86
   H(+) + 3-Oxodecanoyl-[acp] + NADPH <-> (3R)-3-Hydroxydecanoyl-[acyl-carrier protein] + NADP(+)  (intracellular)
   Genes: fabG

6. (3R)-3-Hydroxyoctanoyl-[acyl-carrier-protein]:NADP+ oxidoreductase (MNXR196_i), EC 1.1.1.100, 2.3.1.85, 2.3.1.86
   H(+) + 3-Oxooctanoyl-[acp] + NADPH <-> (3R)-3-Hydroxyoctanoyl-[acyl-carrier protein] + NADP(+)  (intracellular)
   Genes: fabG

7. (3R)-3-Hydroxyhexanoyl-[acyl-carrier-protein]:NADP+ oxidoreductase (MNXR195_i), EC 1.1.1.100, 2.3.1.85, 2.3.1.86
   H(+) + 3-Oxohexanoyl-[acp] + NADPH <-> (R)-3-Hydroxyhexanoyl-[acp] + NADP(+)  (intracellular)
   Genes: fabG

8. (3R)-3-Hydroxybutanoyl-[acyl-carrier protein]:NADP+ oxidoreductase (MNXR15709_i), EC 1.1.1.100, 2.3.1.85, 2.3.1.86
   H(+) + acetoacetyl-[acyl-carrier protein] + NADPH <-> NADP(+) + (3R)-3-Hydroxybutanoyl-[acyl-carrier protein]  (intracellular)
   Genes: fabG

9. Palmitate:CoA ligase (AMP-forming) (MNXR2003_i), EC 6.2.1.12, 6.2.1.3
   diphosphate(3-) + AMP + palmitoyl-CoA <-> palmitate + CoA + ATP  (intracellular)
   Genes: MBOO_RS00510

Genes: fabG, MBOO_RS00510